One subsystem of Photobacterium_profundum_SS9_SEED_model (yw595/SEED), a genome-scale metabolic model of Photobacterium profundum SS9: 8 reactions and 10 genes.

1. L-1-Pyrroline-5-carboxylate:NAD+ oxidoreductase, EC 1.5.1.12
   2 H2O + NAD + 1-Pyrroline-5-carboxylate <=> NADH + L-Glutamate + H+  (cytosol)
   Genes: peg.2131

2. N2-succinyl-L-ornithine:2-oxoglutarate 5-aminotransferase, EC 2.6.1.81
   2-Oxoglutarate + N2-Succinyl-L-ornithine <=> L-Glutamate + N-Succinyl-L-glutamate 5-semialdehyde  (cytosol)
   Genes: peg.2514

3. N-succinyl-L-glutamate amidohydrolase, EC 3.5.1.96
   H2O + N-Succinyl-L-glutamate <=> L-Glutamate + Succinate  (cytosol)
   Genes: peg.4418

4. N-succinyl-L-glutamate 5-semialdehyde:NAD+ oxidoreductase, EC 1.2.1.71
   H2O + NAD + N-Succinyl-L-glutamate 5-semialdehyde <=> NADH + 2 H+ + N-Succinyl-L-glutamate  (cytosol)
   Genes: peg.2516

5. succinyl-CoA:L-arginine N2-succinyltransferase, EC 2.3.1.109
   L-Arginine + Succinyl-CoA => CoA + H+ + N2-Succinyl-L-arginine  (cytosol)
   Genes: peg.2515

6. N2-succinyl-L-arginine iminohydrolase (decarboxylating), EC 3.5.3.23
   2 H2O + 2 H+ + N2-Succinyl-L-arginine => CO2 + 2 NH3 + N2-Succinyl-L-ornithine  (cytosol)
   Genes: peg.636

7. L-Arginine iminohydrolase, EC 3.5.3.6
   H2O + L-Arginine => NH3 + Citrulline  (cytosol)
   Genes: peg.2707

8. L-Ornithine ammonia-lyase(cyclizing), EC 4.3.1.12
   Ornithine => NH3 + H+ + L-Proline  (cytosol)
   Genes: (peg.27 and peg.28) or (peg.34)

Subsystem: Arginine and Ornithine Degradation